Path2Models BMID000000142421: Biotin metabolism
Organism: Enterobacter aerogenes EA1509E
17 reactions and 19 genes.
The model assigns no subsystems; reactions are grouped by the KEGG pathway of their KEGG reaction, so a group may be only a fragment of its pathway. Arrows are two-way because the pipeline did not curate directions.

- H(+) + AMP + Holo-[carboxylase] ⇌ biotinyl-5'-AMP + Apo-[carboxylase] in the intracellular. Biotinyl-5'-AMP:apo-[carboxylase] ligase (AMP-forming) (EC 6.3.4.10, 6.3.4.11, 6.3.4.15, 6.3.4.9), encoded by ST548_p4675. KEGG R05145.
- H(+) + ATP + biotin ⇌ diphosphate(3-) + biotinyl-5'-AMP in the intracellular. biotin:CoA ligase (AMP-forming) (EC 6.2.1.11, 6.3.4.10, 6.3.4.11, 6.3.4.15, 6.3.4.9), encoded by ST548_p4675. KEGG R01074.
- 3 H(+) + dethiobiotin(1-) + ADP + phosphate ⇌ 7,8-diaminononanoate cation + CO(2) + ATP in the intracellular. 7,8-Diaminononanoate:carbon-dioxide cyclo-ligase (EC 6.3.3.3), encoded by ST548_p5982 or ST548_p6839. KEGG R03182.
- H(+) + L-alanine zwitterion + pimeloyl-CoA(5-) ⇌ 8-amino-7-oxononanoic acid zwitterion + CoA + CO(2) in the intracellular. 6-Carboxyhexanoyl-CoA:L-alanine C-carboxyhexanoyltransferase (decarboxylating) (EC 2.3.1.47), encoded by ST548_p5980. KEGG R03210.
- 8-amino-7-oxononanoic acid zwitterion + S-adenosyl-L-methionine ⇌ 7,8-diaminononanoate cation + S-adenosyl-4-methylthio-2-oxobutanoate in the intracellular. S-Adenosyl-L-methionine:8-amino-7-oxononanoate aminotransferase (EC 2.6.1.62), encoded by ST548_p5978. KEGG R03231.
- 8-amino-7-oxononanoic acid zwitterion + CO(2) + holo-[acyl-carrier protein] ⇌ Pimelyl-[acyl-carrier protein] + L-alanine zwitterion in the intracellular. RXN-11484.c (EC 2.3.1.47), encoded by ST548_p5980. KEGG R10124.
- Pimelyl-[acyl-carrier protein] + methanol ⇌ Pimelyl-[acyl-carrier protein] methyl ester + H2O in the intracellular. pimelyl-[acyl-carrier protein] methyl ester hydrolase (EC 3.1.1.85), encoded by ST548_p4124. KEGG R09725.
- H(+) + NADPH + Enoylpimeloyl-[acp] methyl ester ⇌ Pimelyl-[acyl-carrier protein] methyl ester + NADP(+) in the intracellular. pimelyl-[acyl-carrier protein]-methyl-ester:NADP+ oxidoreductase (EC 1.3.1.10), encoded by ST548_p7376. KEGG R10122.
- H(+) + NADPH + 3-Ketoglutaryl-[acp] methyl ester ⇌ NADP(+) + 3-Hydroxyglutaryl-[acp] methyl ester in the intracellular. 3-hydroxyglutaryl-[acp]-methyl-ester:NADP+ oxidoreductase (EC 1.1.1.100), encoded by ST548_p3538 or ST548_p4112 or ST548_p4191 or ST548_p6410 or ST548_p7123. KEGG R10116.
- H2O + Enoylglutaryl-[acp] methyl ester ⇌ 3-Hydroxyglutaryl-[acp] methyl ester in the intracellular. 3-hydroxyglutaryl-[acp]-methyl-ester hydro-lyase (EC 4.2.1.59), encoded by ST548_p5418. KEGG R10117.
- H(+) + NADPH + Enoylglutaryl-[acp] methyl ester ⇌ NADP(+) + Glutaryl-[acp] methyl ester in the intracellular. glutaryl-[acp]-methyl-ester:NADP+ oxidoreductase (EC 1.3.1.10), encoded by ST548_p7376. KEGG R10118.
- CO(2) + holo-[acyl-carrier protein] + 3-Ketopimeloyl-[acp] methyl ester ⇌ carboxyacetyl-[acyl-carrier protein] + Glutaryl-[acp] methyl ester in the intracellular. glutaryl-[acp]-methyl-ester:malonyl-[acyl-carrier protein] C-acyltransferase (decarboxylating) (EC 2.3.1.179, 2.3.1.41), encoded by ST548_p4189 or ST548_p8162 or ST548_p4192 or ST548_p6412. KEGG R10119.
- H(+) + S-adenosyl-L-homocysteine + Malonyl-[acp] methyl ester ⇌ S-adenosyl-L-methionine + carboxyacetyl-[acyl-carrier protein] in the intracellular. S-adenosyl-L-methionine:malonyl-CoA O-methyltransferase (EC 2.1.1.197), encoded by ST548_p5981. KEGG R09543.
- 2 H(+) + dethiobiotin(1-) + 2 S-adenosyl-L-methionine + 2 e(-) + a sulfur acceptor ⇌ biotin + 2 5'-deoxyadenosine + 2 L-methionine zwitterion in the intracellular. dethiobiotin:sulfur sulfurtransferase (EC 2.8.1.6), encoded by ST548_p5979. KEGG R01078.
- CO(2) + holo-[acyl-carrier protein] + 3-Ketoglutaryl-[acp] methyl ester ⇌ carboxyacetyl-[acyl-carrier protein] + Malonyl-[acp] methyl ester in the intracellular. malonyl-[acyl-carrier protein]-methyl-ester:malonyl-[acyl-carrier protein] C-acyltransferase (EC 2.3.1.179, 2.3.1.41), encoded by ST548_p4189 or ST548_p8162 or ST548_p4192 or ST548_p6412. KEGG R10115.
- H(+) + NADPH + 3-Ketopimeloyl-[acp] methyl ester ⇌ NADP(+) + 3-Hydroxypimeloyl-[acp] methyl ester in the intracellular. 3-hydroxypimeloyl-[acp]-methyl-ester:NADP+ oxidoreductase (EC 1.1.1.100), encoded by ST548_p3538 or ST548_p4112 or ST548_p4191 or ST548_p6410 or ST548_p7123. KEGG R10120.
- H2O + Enoylpimeloyl-[acp] methyl ester ⇌ 3-Hydroxypimeloyl-[acp] methyl ester in the intracellular. 3-hydroxypimeloyl-[acp]-methyl-ester hydro-lyase (EC 4.2.1.59), encoded by ST548_p5418. KEGG R10121.